Nucleotide Salvage Pathway in an organism or community that the file does not name
Subsystem of 1018 (emmaatlls/git_repository_emma), a genome-scale metabolic model of an organism or community that the file does not name. It holds 119 reactions and 98 genes.
The model file names no subsystems; reactions are grouped by the subsystem or pathway that their identifiers have in BiGG, VMH, KEGG or MetaCyc, so a group may be only a fragment of its pathway.

- 3 CMP + H2O -> Cytidine + Phosphate in the periplasm. 3'-nucleotidase (CMP) (periplasm) (EC 3.1.3.6), encoded by ALHEKM_04348. Rhea 27894, 27895; KEGG R02370; MetaNetX MNXR94934.
- 3 AMP + H2O -> Adenosine + Phosphate in the periplasm. 3'-nucleotidase (AMP) (periplasm) (EC 3.1.3.6), encoded by ALHEKM_04348. Rhea 27898, 27899; KEGG R01562; MetaNetX MNXR94935.
- AMP + ATP <-> 2 ADP in the cytosol. Adenylate kinase (EC 2.7.4.3), encoded by ALHEKM_00871. Rhea 12973, 12974; KEGG R00127; MetaNetX MNXR95450.
- AMP + GTP <-> ADP + GDP in the cytosol. Adentylate kinase (GTP) (EC 2.7.4.10, 2.7.4.4), encoded by ALHEKM_00871. Rhea 29863, 29864; MetaNetX MNXR95452.
- ATP -> CAMP + Diphosphate in the cytosol. Adenylate cyclase (EC 4.6.1.1), encoded by ALHEKM_02436 or ALHEKM_03567 or ALHEKM_03996 or ALHEKM_04653 or ALHEKM_05206 or ALHEKM_06416 or ALHEKM_06703 or ALHEKM_07004. Rhea 15389, 15390; KEGG R00089; MetaNetX MNXR95444.
- CAMP + H2O -> AMP + H+ in the cytosol. 3',5'-cyclic-nucleotide phosphodiesterase (EC 3.1.4.17, 3.1.4.53), encoded by ALHEKM_01989 or ALHEKM_06183 or ALHEKM_06248. Rhea 25277, 25278; KEGG R00191; MetaNetX MNXR95886.
- ADPribose + H2O -> AMP + 2 H+ + Alpha-D-Ribose 5-phosphate in the cytosol. ADPribose diphosphatase (EC 3.6.1.13), encoded by ALHEKM_02676 or ALHEKM_02719 or ALHEKM_04180. MetaNetX MNXR95480.
- AMP + H2O -> Adenine + Alpha-D-Ribose 5-phosphate in the cytosol. AMP nucleosidase (EC 3.2.2.4), encoded by ALHEKM_05764. MetaNetX MNXR95827.
- Adenine + H2O + H+ -> Hypoxanthine + Ammonium in the cytosol. Adenine deaminase (EC 3.5.4.2), encoded by ALHEKM_04604 or ALHEKM_05786. Rhea 23688, 23689; KEGG R01244; MetaNetX MNXR95443.
- H2O + Hypoxanthine + Nicotinamide adenine dinucleotide -> H+ + Nicotinamide adenine dinucleotide - reduced + Xanthine in the cytosol. Hypoxanthine dehydrogenase (EC 1.17.1.4), encoded by ALHEKM_00526 or ALHEKM_04157 or ALHEKM_04528 or ALHEKM_04614 or ALHEKM_06463 or (ALHEKM_00526 and ALHEKM_04156) or (ALHEKM_04614 and ALHEKM_04615) or (ALHEKM_04657 and ALHEKM_05355 and ALHEKM_05357). Rhea 24670, 24671; KEGG R01768; MetaNetX MNXR100747.
- Phosphate + Xanthosine <-> Alpha-D-Ribose 1-phosphate + Xanthine in the cytosol. Purine-nucleoside phosphorylase (Xanthosine) (EC 2.4.2.-, 2.4.2.1), encoded by ALHEKM_02385. Rhea 27638, 27639; KEGG R02297; MetaNetX MNXR103349.
- Adenosine + Phosphate <-> Adenine + Alpha-D-Ribose 1-phosphate in the cytosol. Purine-nucleoside phosphorylase (Adenosine) (EC 2.4.2.1), encoded by ALHEKM_02385. Rhea 27642, 27643; KEGG R01561; MetaNetX MNXR103343.
- Adenine + 5-Phospho-alpha-D-ribose 1-diphosphate -> AMP + Diphosphate in the cytosol. Adenine phosphoribosyltransferase (EC 2.4.2.7, 2.4.2.8), encoded by ALHEKM_07148. Rhea 16609, 16610; KEGG R00190; MetaNetX MNXR95482.
- Deoxyadenosine + Phosphate <-> 2-Deoxy-D-ribose 1-phosphate + Adenine in the cytosol. Purine-nucleoside phosphorylase (Deoxyadenosine) (EC 2.4.2.1), encoded by ALHEKM_02385. Rhea 27742, 27743; KEGG R02557; MetaNetX MNXR103344.
- Deoxyuridine + Phosphate <-> 2-Deoxy-D-ribose 1-phosphate + Uracil in the cytosol. Deoxyuridine phosphorylase (EC 2.4.2.1, 2.4.2.2, 2.4.2.3, 2.4.2.4), encoded by ALHEKM_00498 or ALHEKM_02385 or ALHEKM_02388. Rhea 22824, 22825; KEGG R02484; MetaNetX MNXR97818.
- Deoxyguanosine + Phosphate <-> 2-Deoxy-D-ribose 1-phosphate + Guanine in the cytosol. Purine-nucleoside phosphorylase (Deoxyguanosine) (EC 2.4.2.1, 2.4.2.4), encoded by ALHEKM_02385. Rhea 27738, 27739; KEGG R01969; MetaNetX MNXR103346.
- Deoxyinosine + Phosphate <-> 2-Deoxy-D-ribose 1-phosphate + Hypoxanthine in the cytosol. Purine-nucleoside phosphorylase (Deoxyinosine) (EC 2.4.2.1, 2.4.2.4), encoded by ALHEKM_02385. Rhea 27750, 27751; KEGG R02748; MetaNetX MNXR103348.
- Phosphate + Thymidine <-> 2-Deoxy-D-ribose 1-phosphate + Thymine in the cytosol. Thymidine phosphorylase (EC 2.4.2.2, 2.4.2.4), encoded by ALHEKM_00498 or ALHEKM_02388. Rhea 16037, 16038; KEGG R01570; MetaNetX MNXR104887.
- Hypoxanthine + 5-Phospho-alpha-D-ribose 1-diphosphate -> IMP + Diphosphate in the cytosol. Hypoxanthine phosphoribosyltransferase (Hypoxanthine) (EC 2.4.2.8), encoded by ALHEKM_04037. Rhea 17973, 17974; KEGG R01132; MetaNetX MNXR100752.
- H2O + IMP -> Inosine + Phosphate in the cytosol. 5'-nucleotidase (IMP) (EC 3.1.3.5, 3.1.3.99), encoded by ALHEKM_04348 or ALHEKM_06708. Rhea 27718, 27719; KEGG R01126; MetaNetX MNXR102030.
- Inosine + Phosphate <-> Hypoxanthine + Alpha-D-Ribose 1-phosphate in the cytosol. Purine-nucleoside phosphorylase (Inosine) (EC 2.4.2.1, 2.4.2.15), encoded by ALHEKM_02385. Rhea 27646, 27647; KEGG R01863; MetaNetX MNXR103347.
- Guanosine + Phosphate <-> Guanine + Alpha-D-Ribose 1-phosphate in the cytosol. Purine-nucleoside phosphorylase (Guanosine) (EC 2.4.2.1, 2.4.2.15), encoded by ALHEKM_02385. Rhea 13233, 13234; KEGG R02147; MetaNetX MNXR103345.
- Guanine + H2O + H+ -> Ammonium + Xanthine in the cytosol. Guanine deaminase (EC 3.5.4.3), encoded by ALHEKM_04591 or ALHEKM_05522. Rhea 14665, 14666; KEGG R01676; MetaNetX MNXR100464.
- H2O + Nicotinamide adenine dinucleotide + Xanthine -> H+ + Nicotinamide adenine dinucleotide - reduced + Urate in the cytosol. Xanthine dehydrogenase (EC 1.17.1.4), encoded by ALHEKM_01446 or ALHEKM_04528 or ALHEKM_04614 or ALHEKM_06463 or (ALHEKM_00526 and ALHEKM_04156) or (ALHEKM_04614 and ALHEKM_04615) or (ALHEKM_04657 and ALHEKM_05355 and ALHEKM_05357). Rhea 16669, 16670; KEGG R02103; MetaNetX MNXR105225.
- 5-Phospho-alpha-D-ribose 1-diphosphate + Xanthine -> Diphosphate + Xanthosine 5'-phosphate in the cytosol. Xanthine phosphoribosyltransferase (EC 2.4.2.22, 2.4.2.8), encoded by ALHEKM_04037. Rhea 10800, 10801; KEGG R02142; MetaNetX MNXR105243.
- H2O + Xanthosine 5'-phosphate -> Phosphate + Xanthosine in the cytosol. 5'-nucleotidase (XMP) (EC 3.1.3.5), encoded by ALHEKM_04348 or ALHEKM_06708. Rhea 28530, 28531; KEGG R02719; MetaNetX MNXR102029.
- Guanine + 5-Phospho-alpha-D-ribose 1-diphosphate -> GMP + Diphosphate in the cytosol. Guanine phosphoribosyltransferase (EC 2.4.2.22, 2.4.2.7, 2.4.2.8), encoded by ALHEKM_04037. Rhea 25424, 25425; KEGG R01229; MetaNetX MNXR100409.
- ATP + GMP <-> ADP + GDP in the cytosol. Guanylate kinase (GMP:ATP) (EC 2.7.4.8), encoded by ALHEKM_01911. Rhea 20780, 20781; KEGG R00332; MetaNetX MNXR100144.
- GMP + H2O -> Guanosine + Phosphate in the cytosol. 5'-nucleotidase (GMP) (EC 3.1.3.5), encoded by ALHEKM_02078 or ALHEKM_04348 or ALHEKM_06708. Rhea 27714, 27715; KEGG R01227; MetaNetX MNXR100381.
- Phosphate + Uridine <-> Alpha-D-Ribose 1-phosphate + Uracil in the cytosol. Pyrimidine-nucleoside phosphorylase (uracil) (EC 2.4.2.2, 2.4.2.3), no gene assigned. Rhea 24388, 24389; KEGG R01876; MetaNetX MNXR103377.
- H+ + Nicotinamide adenine dinucleotide - reduced + O2 + Uracil -> Nicotinamide adenine dinucleotide + Ureidoacrylate peracid in the cytosol. Pyrimidine oxygenase, encoded by ALHEKM_07062 or (ALHEKM_07062 and ALHEKM_07067). MetaNetX MNXR103383.
- H2O + Ureidoacrylate peracid -> Carbamate + H+ + Peroxyaminoacrylate in the cytosol. Peroxyureidoacrylate hydrolase (EC 3.5.1.110), encoded by ALHEKM_07066. Rhea 31591, 31592; KEGG R09947; MetaNetX MNXR105143.
- Carbamate + 2 H+ -> CO2 + Ammonium in the cytosol. Carbamate deaminase (EC 3.5.1.110, 4.2.1.104), spontaneous (no gene). Rhea 15649, 15650; KEGG R07316; MetaNetX MNXR96481.
- Nicotinamide adenine dinucleotide - reduced + Peroxyaminoacrylate -> 3-Aminoacrylate + H2O + Nicotinamide adenine dinucleotide in the cytosol. Peroxyaminoacrylate reductase, encoded by ALHEKM_07065. MetaNetX MNXR103056.
- 3-Aminoacrylate + H2O + H+ -> Malonate semialdehyde + Ammonium in the cytosol. 3-aminoacrylate hydrolase (EC 3.5.1.-), encoded by ALHEKM_07064. Rhea 34947, 34948; KEGG R09983; MetaNetX MNXR94854.
- 5-Phospho-alpha-D-ribose 1-diphosphate + Uracil -> Diphosphate + UMP in the cytosol. Uracil phosphoribosyltransferase (EC 2.4.2.9), encoded by ALHEKM_01732 or ALHEKM_03417. Rhea 13017, 13018; KEGG R00966; MetaNetX MNXR105142.
- H2O + UMP -> Phosphate + Uridine in the cytosol. 5'-nucleotidase (UMP) (EC 3.1.3.5), encoded by ALHEKM_02078 or ALHEKM_04348 or ALHEKM_05082 or ALHEKM_06708. Rhea 29359, 29360; KEGG R00963; MetaNetX MNXR102032.
- ATP + UMP <-> ADP + UDP in the cytosol. UMP kinase (EC 2.7.4.14, 2.7.4.22, 2.7.4.4), encoded by ALHEKM_03354. Rhea 24400, 24401; KEGG R00158; MetaNetX MNXR105118.
- 2 ATP + H+ -> P1,P4-Bis(5'-adenosyl) tetraphosphate + Diphosphate in the cytosol. Ap4A synthetase (EC 2.7.7), encoded by ALHEKM_00837 or ALHEKM_02168. Rhea 34935, 34936; MetaNetX MNXR95858.
- P1,P4-Bis(5'-adenosyl) tetraphosphate + H2O -> 2 ADP + 2 H+ in the cytosol. Ap4A hydrolase (EC 3.6.1.41), encoded by ALHEKM_02283. Rhea 24252, 24253; KEGG R00125; MetaNetX MNXR95856.
- ATP + H2O + H+ -> ITP + Ammonium in the cytosol. ATP amine hydrolysis (spontaneous) (EC 3.5.4.17, 3.5.4.18), spontaneous (no gene). Rhea 13037, 13038; KEGG R00088; MetaNetX MNXR96130.
- AMP + ITP <-> ADP + IDP in the cytosol. Adentylate kinase (ITP), encoded by ALHEKM_00871. Rhea 29867, 29868; MetaNetX MNXR95453.
- H2O + ITP -> H+ + IDP + Phosphate in the cytosol. Nucleoside-triphosphatase (ITP) (EC 3.6.1.5), encoded by ALHEKM_02233. Rhea 28330, 28331; KEGG R00719; MetaNetX MNXR100892.
- H2O + ITP -> H+ + IMP + Diphosphate in the cytosol. Nucleoside triphosphate pyrophosphorylase (itp) (EC 3.6.1.-, 3.6.1.8, 3.6.1.9), encoded by ALHEKM_01916. Rhea 29399, 29400; KEGG R00720; MetaNetX MNXR102056.
- Cytosine + H2O + H+ -> Ammonium + Uracil in the cytosol. Cytosine deaminase (EC 3.5.4.1), encoded by ALHEKM_01169 or ALHEKM_03411 or ALHEKM_03564. Rhea 20605, 20606; KEGG R00974; MetaNetX MNXR96927.
- GTP + H2O + H+ -> Ammonium + XTP in the cytosol. GTP amine hydrolysis (spontaneous), spontaneous (no gene). MetaNetX MNXR100459.
- H2O + XTP -> H+ + Diphosphate + Xanthosine 5'-phosphate in the cytosol. Nucleoside triphosphate pyrophosphorylase (xtp) (EC 3.6.1.-, 3.6.1.66), encoded by ALHEKM_01916. Rhea 28610, 28611; KEGG R02720; MetaNetX MNXR102051.
- GTP -> 3',5'-Cyclic GMP + Diphosphate in the cytosol. Guanylate cyclase (EC 4.6.1.1, 4.6.1.2), encoded by ALHEKM_01369 or ALHEKM_02436 or ALHEKM_03996 or ALHEKM_05775 or ALHEKM_05848 or ALHEKM_07004. Rhea 13665, 13666; KEGG R00434; MetaNetX MNXR100463.
- 3',5'-Cyclic GMP + H2O -> GMP + H+ in the cytosol. 3',5'-cyclic-nucleotide phosphodiesterase (EC 3.1.4.17, 3.1.4.35), encoded by ALHEKM_01989 or ALHEKM_06183. Rhea 16957, 16958; KEGG R01234; MetaNetX MNXR100078.
- GDP + H2O -> GMP + H+ + Phosphate in the cytosol. Nucleoside diphosphatase  GDP (EC 3.6.1.42, 3.6.1.5, 3.6.1.6), encoded by ALHEKM_06052. Rhea 22156, 22157; KEGG R00328; MetaNetX MNXR101928.
- ATP + GDP <-> ADP + GTP in the cytosol. Nucleoside-diphosphate kinase (ATP:GDP) (EC 2.7.4.6), encoded by ALHEKM_00871 or ALHEKM_04053. Rhea 27686, 27687; KEGG R00330; MetaNetX MNXR96119.
- ATP + UDP <-> ADP + UTP in the cytosol. Nucleoside-diphosphate kinase (ATP:UDP) (EC 2.7.4.6), encoded by ALHEKM_00871 or ALHEKM_04053. Rhea 25098, 25099; KEGG R00156; MetaNetX MNXR101935.
- H2O + UTP -> H+ + Diphosphate + UMP in the cytosol. Nucleoside triphosphate pyrophosphorylase (utp) (EC 3.6.1.8, 3.6.1.9), encoded by ALHEKM_03448. Rhea 29395, 29396; KEGG R00662; MetaNetX MNXR102055.
- Reduced thioredoxin + UTP -> DUTP + H2O + Oxidized thioredoxin in the cytosol. Ribonucleoside triphosphate reductase  UTP (EC 1.17.4.2), encoded by ALHEKM_04456. KEGG R02023; MetaNetX MNXR104079.
- DUTP + H2O -> DUMP + H+ + Diphosphate in the cytosol. DUTP diphosphatase (EC 3.6.1.-, 3.6.1.23, 3.6.1.9), encoded by ALHEKM_02785. Rhea 10248, 10249; KEGG R02100; MetaNetX MNXR97822.
- DUMP + H2O -> Deoxyuridine + Phosphate in the cytosol. 5'-nucleotidase (dUMP) (EC 3.1.3.5, 3.1.3.89), encoded by ALHEKM_04348 or ALHEKM_05082. Rhea 29355, 29356; KEGG R02102; MetaNetX MNXR102028.
- DUMP + 5,10-Methylenetetrahydrofolate -> 7,8-Dihydrofolate + DTMP in the cytosol. Thymidylate synthase (EC 2.1.1.45), encoded by ALHEKM_04460. Rhea 12104, 12105; KEGG R02101; MetaNetX MNXR104889.
- ATP + DTMP <-> ADP + DTDP in the cytosol. DTMP kinase (EC 2.7.4.12, 2.7.4.13, 2.7.4.9), encoded by ALHEKM_03587. Rhea 13517, 13518; KEGG R02094; MetaNetX MNXR97804.
- ATP + DTDP <-> ADP + DTTP in the cytosol. Nucleoside-diphosphate kinase (ATP:dTDP) (EC 2.7.4.6), encoded by ALHEKM_00871 or ALHEKM_04053. Rhea 27682, 27683; KEGG R02093; MetaNetX MNXR101937.
- DTTP + H2O -> DTMP + H+ + Diphosphate in the cytosol. Nucleoside triphosphate pyrophosphorylase (dttp) (EC 3.6.1.19, 3.6.1.9), encoded by ALHEKM_03448. Rhea 28534, 28535; KEGG R11323; MetaNetX MNXR97809.
- DTMP + H2O -> Phosphate + Thymidine in the cytosol. 5'-nucleotidase (dTMP) (EC 3.1.3.35, 3.1.3.5, 3.1.3.89), encoded by ALHEKM_04348 or ALHEKM_05082 or ALHEKM_06708. Rhea 11080, 11081; KEGG R01569; MetaNetX MNXR102035.
- DTDP + H+ + Phosphoenolpyruvate -> DTTP + Pyruvate in the cytosol. RE2954, encoded by ALHEKM_06120.
- ATP + DUMP <-> ADP + DUDP in the cytosol. Uridylate kinase (dUMP) (EC 2.7.4.13, 2.7.4.4, 2.7.4.9), encoded by ALHEKM_03354 or ALHEKM_03587. Rhea 30655, 30656; KEGG R02098; MetaNetX MNXR105160.
- ATP + DUDP <-> ADP + DUTP in the cytosol. Nucleoside-diphosphate kinase (ATP:dUDP) (EC 2.7.4.6), encoded by ALHEKM_00871 or ALHEKM_04053. Rhea 28582, 28583; KEGG R02331; MetaNetX MNXR101938.
- ATP + H+ + Nicotinate D-ribonucleotide <-> Deamino-NAD+ + Diphosphate in the cytosol. Nicotinate-nucleotide adenylyltransferase (EC 2.7.7.1, 2.7.7.18), encoded by ALHEKM_01745 or ALHEKM_03445. Rhea 22860, 22861; KEGG R03005; MetaNetX MNXR101978.
- H2O + Xanthosine 5'-phosphate -> Phosphate + Xanthosine in the periplasm. 5'-nucleotidase (XMP) (EC 3.1.3.5), encoded by ALHEKM_02386. Rhea 28530, 28531; KEGG R02719; MetaNetX MNXR102029.
- H2O + IMP -> Inosine + Phosphate in the periplasm. 5'-nucleotidase (IMP) (EC 3.1.3.5, 3.1.3.99), encoded by ALHEKM_02386. Rhea 27718, 27719; KEGG R01126; MetaNetX MNXR102030.
- DIMP C10H12N4O7P + H2O -> Deoxyinosine + Phosphate in the periplasm. 5'-nucleotidase (dIMP) (periplasm), encoded by ALHEKM_02386. Rhea 29383, 29384; MetaNetX MNXR102031.
- DUMP + H2O -> Deoxyuridine + Phosphate in the periplasm. 5'-nucleotidase (dUMP) (EC 3.1.3.5, 3.1.3.89), encoded by ALHEKM_02386. Rhea 29355, 29356; KEGG R02102; MetaNetX MNXR102028.
- H2O + UMP -> Phosphate + Uridine in the periplasm. 5'-nucleotidase (UMP) (EC 3.1.3.5), encoded by ALHEKM_02386. Rhea 29359, 29360; KEGG R00963; MetaNetX MNXR102032.
- DCMP + H2O -> Deoxycytidine + Phosphate in the periplasm. 5'-nucleotidase (dCMP) (EC 3.1.3.5, 3.1.3.89), encoded by ALHEKM_02386. Rhea 29363, 29364; KEGG R01664; MetaNetX MNXR102033.
- CMP + H2O -> Cytidine + Phosphate in the cytosol. 5'-nucleotidase (CMP) (EC 3.1.3.5, 3.1.3.91), encoded by ALHEKM_02078 or ALHEKM_04348 or ALHEKM_06708. Rhea 29367, 29368; KEGG R00511; MetaNetX MNXR102034.
- Cytidine + H2O + H+ -> Ammonium + Uridine in the cytosol. Cytidine deaminase (EC 3.5.4.5), encoded by ALHEKM_02384. Rhea 16069, 16070; KEGG R01878; MetaNetX MNXR97039.
- CMP + H2O -> Cytidine + Phosphate in the periplasm. 5'-nucleotidase (CMP) (EC 3.1.3.5, 3.1.3.91), encoded by ALHEKM_02386. Rhea 29367, 29368; KEGG R00511; MetaNetX MNXR102034.
- DTMP + H2O -> Phosphate + Thymidine in the periplasm. 5'-nucleotidase (dTMP) (EC 3.1.3.35, 3.1.3.5, 3.1.3.89), encoded by ALHEKM_02386. Rhea 11080, 11081; KEGG R01569; MetaNetX MNXR102035.
- DAMP + H2O -> Deoxyadenosine + Phosphate in the periplasm. 5'-nucleotidase (dAMP) (EC 3.1.3.5, 3.1.3.89), encoded by ALHEKM_02386. Rhea 29371, 29372; KEGG R02088; MetaNetX MNXR102036.
- AMP + H2O -> Adenosine + Phosphate in the cytosol. 5'-nucleotidase (AMP) (EC 3.1.3.5), encoded by ALHEKM_02078 or ALHEKM_04348 or ALHEKM_05254 or ALHEKM_06708. Rhea 29375, 29376; KEGG R00183; MetaNetX MNXR102037.
- Adenosine + H2O + H+ -> Inosine + Ammonium in the cytosol. Adenosine deaminase (EC 3.5.4.4), encoded by ALHEKM_02379 or ALHEKM_03564 or ALHEKM_04604 or ALHEKM_05954. Rhea 24408, 24409; KEGG R01560; MetaNetX MNXR95432.
- Adenosine + ATP -> ADP + AMP + H+ in the cytosol. Adenosine kinase (EC 2.7.1.20, 2.7.1.74), encoded by ALHEKM_00871 or ALHEKM_05465. Rhea 20824, 20825; KEGG R00185; MetaNetX MNXR95456.
- AMP + H2O -> Adenosine + Phosphate in the periplasm. 5'-nucleotidase (AMP) (EC 3.1.3.5), encoded by ALHEKM_02386. Rhea 29375, 29376; KEGG R00183; MetaNetX MNXR102037.
- DGMP + H2O -> Deoxyguanosine + Phosphate in the periplasm. 5'-nucleotidase (dGMP) (EC 3.1.3.5, 3.1.3.89), encoded by ALHEKM_02386. Rhea 29379, 29380; KEGG R01968; MetaNetX MNXR102038.
- GMP + H2O -> Guanosine + Phosphate in the periplasm. 5'-nucleotidase (GMP) (EC 3.1.3.5), encoded by ALHEKM_02386. Rhea 27714, 27715; KEGG R01227; MetaNetX MNXR100381.
- GTP + H2O -> GDP + H+ + Phosphate in the cytosol. Nucleoside-triphosphatase (GTP) (EC 3.6.1.15, 3.6.1.5, 3.6.5.1, 3.6.5.2, 3.6.5.3, 3.6.5.4, 3.6.5.5, 3.6.5.6), encoded by ALHEKM_01168 or ALHEKM_02233 or ALHEKM_04043 or ALHEKM_04121 or ALHEKM_04219 or ALHEKM_05508 or ALHEKM_06975 or (ALHEKM_01478 and ALHEKM_03078 and ALHEKM_06975). Rhea 19669, 19670; KEGG R00335; MetaNetX MNXR102043.
- GTP + H2O -> GMP + H+ + Diphosphate in the cytosol. Nucleoside triphosphate pyrophosphorylase (gtp) (EC 3.6.1.-, 3.6.1.8, 3.6.1.9), encoded by ALHEKM_04991. Rhea 29391, 29392; KEGG R00426; MetaNetX MNXR102052.
- H+ + Phosphoenolpyruvate + UDP -> Pyruvate + UTP in the cytosol. Pyruvate kinase(2) (EC 2.7.1.40), encoded by ALHEKM_06120. KEGG R00659; MetaNetX MNXR103372.
- GDP + H+ + Phosphoenolpyruvate -> GTP + Pyruvate in the cytosol. Pyruvate kinase(3) (EC 2.7.1.40), encoded by ALHEKM_06120. Rhea 30295, 30296; KEGG R00430; MetaNetX MNXR100460.
- ADP + Reduced thioredoxin -> DADP + H2O + Oxidized thioredoxin in the cytosol. Ribonucleoside-diphosphate reductase (ADP) (EC 1.17.4.1), encoded by ALHEKM_02294 or ALHEKM_04456 or ALHEKM_05470 or (ALHEKM_05462 and ALHEKM_05463) or (ALHEKM_03963 and ALHEKM_05462 and ALHEKM_05463) or (ALHEKM_05462 and ALHEKM_05463 and ALHEKM_06112). KEGG R02017; MetaNetX MNXR104060.
- ATP + DAMP <-> ADP + DADP in the cytosol. Deoxyadenylate kinase (EC 2.7.4.11, 2.7.4.13, 2.7.4.3), encoded by ALHEKM_00871. Rhea 23100, 23101; KEGG R01547; MetaNetX MNXR96117.
- ATP + DADP <-> ADP + DATP in the cytosol. Nucleoside-diphosphate kinase (ATP:dADP) (EC 2.7.4.6), encoded by ALHEKM_00871 or ALHEKM_04053. Rhea 27674, 27675; KEGG R01137; MetaNetX MNXR101940.
- DATP + H2O + H+ -> DITP(4-) + Ammonium in the cytosol. DATP amine hydrolysis (spontaneous), spontaneous (no gene). MetaNetX MNXR97174.
- DITP(4-) + H2O -> DIMP C10H12N4O7P + H+ + Diphosphate in the cytosol. Nucleoside triphosphate pyrophosphorylase (ditp) (EC 3.6.1.-, 3.6.1.66), encoded by ALHEKM_01916. Rhea 28342, 28343; KEGG R03531; MetaNetX MNXR102050.
- DIMP C10H12N4O7P + H2O -> Deoxyinosine + Phosphate in the cytosol. 5'-nucleotidase (dIMP), encoded by ALHEKM_04348. Rhea 29383, 29384; MetaNetX MNXR102031.
- DATP + H2O -> DAMP + H+ + Diphosphate in the cytosol. Nucleoside triphosphate pyrophosphorylase (datp) (EC 3.6.1.19, 3.6.1.9), encoded by ALHEKM_00735 or ALHEKM_04944. Rhea 28334, 28335; MetaNetX MNXR97173.
- DAMP + H2O -> Deoxyadenosine + Phosphate in the cytosol. 5'-nucleotidase (dAMP) (EC 3.1.3.5, 3.1.3.89), encoded by ALHEKM_04348 or ALHEKM_06708. Rhea 29371, 29372; KEGG R02088; MetaNetX MNXR102036.
- Deoxyadenosine + H2O + H+ -> Deoxyinosine + Ammonium in the cytosol. Deoxyadenosine deaminase (EC 3.5.4.4), encoded by ALHEKM_04604. Rhea 28190, 28191; KEGG R02556; MetaNetX MNXR97076.
- ADP + Glutaredoxin (reduced) -> DADP + Glutaredoxin (oxidized) + H2O in the cytosol. Ribonucleoside-diphosphate reductase (ADP) (glutaredoxin), encoded by ALHEKM_04922. MetaNetX MNXR104061.
- GDP + Reduced thioredoxin -> DGDP + H2O + Oxidized thioredoxin in the cytosol. Ribonucleoside-diphosphate reductase (GDP) (EC 1.17.4.1), encoded by ALHEKM_02294 or ALHEKM_04456 or ALHEKM_05470 or (ALHEKM_05462 and ALHEKM_05463) or (ALHEKM_03963 and ALHEKM_05462 and ALHEKM_05463) or (ALHEKM_05462 and ALHEKM_05463 and ALHEKM_06112). KEGG R02019; MetaNetX MNXR104062.
- ATP + DGMP <-> ADP + DGDP in the cytosol. Deoxyguanylate kinase (dGMP:ATP) (EC 2.7.4.12, 2.7.4.13, 2.7.4.8), encoded by ALHEKM_01911. Rhea 12697, 12698; KEGG R02090; MetaNetX MNXR97320.
- ATP + DGDP <-> ADP + DGTP in the cytosol. Nucleoside-diphosphate kinase (ATP:dGDP) (EC 2.7.4.6), encoded by ALHEKM_00871 or ALHEKM_04053. Rhea 27690, 27691; KEGG R01857; MetaNetX MNXR96118.
- DGTP + H2O -> DGMP + H+ + Diphosphate in the cytosol. Nucleoside triphosphate pyrophosphorylase (dgtp) (EC 3.6.1.-, 3.6.1.19, 3.6.1.9), encoded by ALHEKM_04991. Rhea 28362, 28363; KEGG R01855; MetaNetX MNXR102049.
- DGMP + H2O -> Deoxyguanosine + Phosphate in the cytosol. 5'-nucleotidase (dGMP) (EC 3.1.3.5, 3.1.3.89), encoded by ALHEKM_04348 or ALHEKM_06708. Rhea 29379, 29380; KEGG R01968; MetaNetX MNXR102038.
- DGTP + H2O -> Deoxyguanosine + Inorganic triphosphate in the cytosol. Nucleoside triphosphate tripolyhydrolase (EC 3.1.5.1), encoded by ALHEKM_05040. Rhea 15193, 15194; KEGG R01856; MetaNetX MNXR102057.
- GDP + Glutaredoxin (reduced) -> DGDP + Glutaredoxin (oxidized) + H2O in the cytosol. Ribonucleoside-diphosphate reductase (GDP) (glutaredoxin), encoded by ALHEKM_04922. MetaNetX MNXR104063.
- Reduced thioredoxin + UDP -> DUDP + H2O + Oxidized thioredoxin in the cytosol. Ribonucleoside-diphosphate reductase (UDP) (EC 1.17.4.1), encoded by ALHEKM_02294 or ALHEKM_04456 or ALHEKM_05470 or (ALHEKM_05462 and ALHEKM_05463) or (ALHEKM_03963 and ALHEKM_05462 and ALHEKM_05463) or (ALHEKM_05462 and ALHEKM_05463 and ALHEKM_06112). KEGG R02018; MetaNetX MNXR104066.
- Glutaredoxin (reduced) + UDP -> DUDP + Glutaredoxin (oxidized) + H2O in the cytosol. Ribonucleoside-diphosphate reductase (UDP) (glutaredoxin), encoded by ALHEKM_04922. MetaNetX MNXR104067.
- ATP + Reduced thioredoxin -> DATP + H2O + Oxidized thioredoxin in the cytosol. Ribonucleoside triphosphate reductase  ATP (EC 1.17.4.2), encoded by ALHEKM_04456. KEGG R02014; MetaNetX MNXR104070.
- GTP + Reduced thioredoxin -> DGTP + H2O + Oxidized thioredoxin in the cytosol. Ribonucleoside triphosphate reductase  GTP (EC 1.17.4.2), encoded by ALHEKM_04456. KEGG R02020; MetaNetX MNXR104073.
- DCTP + H2O + H+ -> DUTP + Ammonium in the cytosol. DCTP deaminase (EC 3.5.4.13), encoded by ALHEKM_02280 or ALHEKM_06526. Rhea 22680, 22681; KEGG R02325; MetaNetX MNXR97201.
- Deoxycytidine + H2O + H+ -> Deoxyuridine + Ammonium in the cytosol. Deoxycytidine deaminase (EC 3.5.4.5), encoded by ALHEKM_02384 or ALHEKM_06526. Rhea 13433, 13434; KEGG R02485; MetaNetX MNXR97207.
- ATP + CDP <-> ADP + CTP in the cytosol. Nucleoside-diphosphate kinase (ATP:CDP) (EC 2.7.4.6), encoded by ALHEKM_00871 or ALHEKM_04053. Rhea 25237, 25238; KEGG R00570; MetaNetX MNXR101936.
- CTP + H2O -> CDP + H+ + Phosphate in the cytosol. Nucleoside-triphosphatase (CTP) (EC 3.6.1.15, 3.6.1.5), encoded by ALHEKM_01915 or ALHEKM_02233. Rhea 29387, 29388; KEGG R00569; MetaNetX MNXR102045.
- CDP + H+ + Phosphoenolpyruvate -> CTP + Pyruvate in the cytosol. Pyruvate kinase(4) (EC 2.7.1.40), encoded by ALHEKM_06120. KEGG R00572; MetaNetX MNXR103373.
- CTP + H2O -> CMP + H+ + Diphosphate in the cytosol. Nucleoside triphosphate pyrophosphorylase (ctp) (EC 3.6.1.65, 3.6.1.8, 3.6.1.9), encoded by ALHEKM_00735. Rhea 27762, 27763; KEGG R00515; MetaNetX MNXR102053.
- CTP + Reduced thioredoxin -> DCTP + H2O + Oxidized thioredoxin in the cytosol. Ribonucleoside triphosphate reductase  CTP (EC 1.17.4.2), encoded by ALHEKM_04456. KEGG R02022; MetaNetX MNXR104076.
- ATP + DCDP <-> ADP + DCTP in the cytosol. Nucleoside-diphosphate kinase (ATP:dCDP) (EC 2.7.4.6), encoded by ALHEKM_00871 or ALHEKM_04053. Rhea 27678, 27679; KEGG R02326; MetaNetX MNXR101939.
- DCTP + H2O -> DCMP + H+ + Diphosphate in the cytosol. Nucleoside triphosphate pyrophosphorylase (dctp) (EC 3.6.1.12, 3.6.1.65, 3.6.1.9), encoded by ALHEKM_00735. Rhea 22636, 22637; KEGG R01668; MetaNetX MNXR97203.
- DCMP + H2O -> Deoxycytidine + Phosphate in the cytosol. 5'-nucleotidase (dCMP) (EC 3.1.3.5, 3.1.3.89), encoded by ALHEKM_04348 or ALHEKM_06708. Rhea 29363, 29364; KEGG R01664; MetaNetX MNXR102033.
- CDP + Reduced thioredoxin -> DCDP + H2O + Oxidized thioredoxin in the cytosol. Ribonucleoside-diphosphate reductase (CDP) (EC 1.17.4.1), encoded by ALHEKM_02294 or ALHEKM_04456 or ALHEKM_05470 or (ALHEKM_05462 and ALHEKM_05463) or (ALHEKM_03963 and ALHEKM_05462 and ALHEKM_05463) or (ALHEKM_05462 and ALHEKM_05463 and ALHEKM_06112). KEGG R02024; MetaNetX MNXR104064.
- CDP + Glutaredoxin (reduced) -> DCDP + Glutaredoxin (oxidized) + H2O in the cytosol. Ribonucleoside-diphosphate reductase (CDP) (glutaredoxin), encoded by ALHEKM_04922. MetaNetX MNXR104065.

Genes: ALHEKM_07064, ALHEKM_04348, ALHEKM_02379, ALHEKM_03564, ALHEKM_04604, ALHEKM_05954, ALHEKM_05786, ALHEKM_00871, ALHEKM_02436, ALHEKM_03567, ALHEKM_03996, ALHEKM_04653, ALHEKM_05206, ALHEKM_06416, ALHEKM_06703, ALHEKM_07004, ALHEKM_05465, ALHEKM_02676, ALHEKM_02719, ALHEKM_04180, ALHEKM_07148, ALHEKM_05764, ALHEKM_02283, ALHEKM_00837, ALHEKM_02168, ALHEKM_01169, ALHEKM_03411, ALHEKM_02384, ALHEKM_02280, ALHEKM_06526, ALHEKM_01911, ALHEKM_03587, ALHEKM_00498, ALHEKM_02385, ALHEKM_02388, ALHEKM_02785, ALHEKM_01369, ALHEKM_05775, ALHEKM_05848, ALHEKM_04591, ALHEKM_05522, ALHEKM_04037, ALHEKM_00526, ALHEKM_04157, ALHEKM_04528, ALHEKM_04614, ALHEKM_06463, ALHEKM_04156, ALHEKM_04615, ALHEKM_04657, ALHEKM_05355, ALHEKM_05357, ALHEKM_06052, ALHEKM_04053, ALHEKM_01745, ALHEKM_03445, ALHEKM_05082, ALHEKM_06708, ALHEKM_02386, ALHEKM_02078, ALHEKM_05254, ALHEKM_02233, ALHEKM_01168, ALHEKM_04043, ALHEKM_04121, ALHEKM_04219, ALHEKM_05508, ALHEKM_06975, ALHEKM_01478, ALHEKM_03078, ALHEKM_01915, ALHEKM_04991, ALHEKM_01916, ALHEKM_00735, ALHEKM_04944, ALHEKM_03448, ALHEKM_05040, ALHEKM_01989, ALHEKM_06183, ALHEKM_06248, ALHEKM_07065, ALHEKM_06120, ALHEKM_07062, ALHEKM_07067, ALHEKM_02294, ALHEKM_04456, ALHEKM_05470, ALHEKM_05462, ALHEKM_05463, ALHEKM_03963, ALHEKM_06112, ALHEKM_04922, ALHEKM_04460, ALHEKM_03354, ALHEKM_01732, ALHEKM_03417, ALHEKM_07066, ALHEKM_01446